LPlantarum (Anna-cell/mimeco): alkane biosynthesis II
Organism: an organism or community that the file does not name
33 reactions.

- ATP + CoA + Butyrate => PPi + H+ + AMP + Butyryl-CoA in the cytosol. Butanoate:CoA ligase (AMP-forming) (EC 6.2.1.3), no gene assigned. KEGG R01176; MetaNetX MNXR106852.
- ATP + CoA + Palmitate => PPi + H+ + AMP + Palmitoyl-CoA in the cytosol. Palmitate:CoA ligase (AMP-forming) (EC 6.2.1.3), no gene assigned. KEGG R01280; MetaNetX MNXR99153.
- ATP + CoA + fa1 => PPi + AMP + fa1coa in the cytosol. FACOAL140(ISO) (EC 6.2.1.3), no gene assigned.
- ATP + CoA + fa4 => PPi + AMP + fa4coa in the cytosol. FACOAL150(anteiso) (EC 6.2.1.3), no gene assigned.
- ATP + CoA + fa3 => PPi + AMP + fa3coa in the cytosol. FACOAL150(ISO) (EC 6.2.1.3), no gene assigned.
- ATP + CoA + fa6 => PPi + AMP + fa6coa in the cytosol. FACOAL160(ISO) (EC 6.2.1.3), no gene assigned.
- ATP + CoA + fa12 => PPi + AMP + fa12coa in the cytosol. FACOAL170(anteiso) (EC 6.2.1.3), no gene assigned.
- ATP + CoA + fa11 => PPi + AMP + fa11coa in the cytosol. FACOAL170(ISO) (EC 6.2.1.3), no gene assigned.
- ATP + CoA + Myristic acid => PPi + H+ + AMP + Myristoyl-CoA in the cytosol. acyl-coenzyme A ligase (EC 6.2.1.3), no gene assigned.
- ATP [cytosol] + CoA [cytosol] + H+ [extracellular space] + Decanoate [extracellular space] => PPi [cytosol] + 2 H+ [cytosol] + AMP [cytosol] + Decanoyl-CoA [cytosol]. fatty-acid-CoA ligase (decanoate transport via vectoral Co-A coupling) (EC 6.2.1.3), no gene assigned.
- ATP [cytosol] + CoA [cytosol] + H+ [extracellular space] + ddca [extracellular space] => PPi [cytosol] + 2 H+ [cytosol] + AMP [cytosol] + Lauroyl-CoA [cytosol]. fatty-acid-CoA ligase (dodecanoate transport via vectoral Co-A coupling) (EC 6.2.1.3), no gene assigned.
- ATP [cytosol] + CoA [cytosol] + H+ [extracellular space] + Myristic acid [extracellular space] => PPi [cytosol] + 2 H+ [cytosol] + AMP [cytosol] + Myristoyl-CoA [cytosol]. fatty-acid-CoA ligase (tetradecanoate transport via vectoral Co-A coupling) (EC 6.2.1.3), no gene assigned.
- ATP [cytosol] + CoA [cytosol] + H+ [extracellular space] + tetradecenoate [extracellular space] => PPi [cytosol] + H+ [cytosol] + AMP [cytosol] + Tetradecenoyl-CoA [cytosol]. fatty-acid-CoA ligase (tetradecenoate transport via vectoral Co-A coupling) (EC 6.2.1.3), no gene assigned.
- ATP [cytosol] + CoA [cytosol] + H+ [extracellular space] + Palmitate [extracellular space] => PPi [cytosol] + 2 H+ [cytosol] + AMP [cytosol] + Palmitoyl-CoA [cytosol]. fatty-acid-CoA ligase (hexadecanoate transport via vectoral Co-A coupling) (EC 6.2.1.3), no gene assigned.
- ATP [cytosol] + CoA [cytosol] + H+ [extracellular space] + hexadecenoate [extracellular space] => PPi [cytosol] + H+ [cytosol] + AMP [cytosol] + Hexadecenoyl-CoA [cytosol]. fatty-acid-CoA ligase (hexadecenoate transport via vectoral Co-A coupling) (EC 6.2.1.3), no gene assigned.
- ATP [cytosol] + CoA [cytosol] + H+ [extracellular space] + ocdca [extracellular space] => PPi [cytosol] + 2 H+ [cytosol] + AMP [cytosol] + strcoa [cytosol]. fatty-acid-CoA ligase (octadecanoate transport via vectoral Co-A coupling) (EC 6.2.1.3), no gene assigned.
- ATP [cytosol] + CoA [cytosol] + H+ [extracellular space] + octadecenoate [extracellular space] => PPi [cytosol] + H+ [cytosol] + AMP [cytosol] + Octadecenoyl-CoA [cytosol]. fatty-acid-CoA ligase (octadecenoate transport via vectoral Co-A coupling) (EC 6.2.1.3), no gene assigned.
- ATP [cytosol] + CoA [cytosol] + H+ [extracellular space] + Hexanoate [extracellular space] => PPi [cytosol] + 2 H+ [cytosol] + AMP [cytosol] + Hexanoyl-CoA [cytosol]. fatty-acid-CoA ligase (hexanoate transport via vectoral Co-A coupling) (EC 6.2.1.3), no gene assigned.
- ATP [cytosol] + CoA [cytosol] + H+ [extracellular space] + octanoate [extracellular space] => PPi [cytosol] + 2 H+ [cytosol] + AMP [cytosol] + Octanoyl-CoA [cytosol]. fatty-acid-CoA ligase (octanoate transport via vectoral Co-A coupling) (EC 6.2.1.3), no gene assigned.
- ATP + CoA + octanoate => PPi + H+ + AMP + Octanoyl-CoA in the cytosol. octanoyl-CoA ligase (EC 6.2.1.3), no gene assigned. MetaNetX MNXR99205.
- ATP + CoA + octadecynoate => PPi + AMP + Octadecynoyl-CoA in the cytosol. fatty-acid--CoA ligase (octadecynoate) (EC 6.2.1.3), no gene assigned.
- ATP + CoA + ocdca => PPi + H+ + AMP + strcoa in the cytosol. acyl-coenzyme A ligase (EC 6.2.1.3), no gene assigned. MetaNetX MNXR99164.
- ATP + CoA + ddca => PPi + H+ + AMP + Lauroyl-CoA in the cytosol. acyl-coenzyme A ligase (EC 6.2.1.3), no gene assigned. MetaNetX MNXR120051.
- ATP + CoA + Decanoate => PPi + H+ + AMP + Decanoyl-CoA in the cytosol. fatty-acid--CoA ligase (decanoate), peroxisomal (EC 6.2.1.3), no gene assigned. MetaNetX MNXR118203.
- ATP + CoA + Fatty acid (Iso-C16:1) <=> PPi + H+ + AMP + Iso-C16:1 CoA in the cytosol. fatty-acid--CoA ligase (Iso-C16:1) (EC 6.2.1.3), no gene assigned.
- ATP + CoA + Fatty acid (Anteiso-C17:1) <=> PPi + H+ + AMP + Anteiso-C17:1 CoA in the cytosol. fatty-acid--CoA ligase (anteiso-C17:1) (EC 6.2.1.3), no gene assigned.
- ATP + CoA + Fatty acid (Iso-C17:1) <=> PPi + H+ + AMP + Iso-C17:1 CoA in the cytosol. fatty-acid--CoA ligase (Iso-C17:1) (EC 6.2.1.3), no gene assigned.
- ATP + CoA + fa1 => PPi + AMP + Iso-C14:0 CoA in the cytosol. fatty-acid--CoA ligase (Iso-C14:0) (EC 6.2.1.3), no gene assigned.
- ATP + CoA + fa4 => PPi + AMP + Anteiso-C15:0 CoA in the cytosol. fatty-acid--CoA ligase (anteiso-C15:0) (EC 6.2.1.3), no gene assigned.
- ATP + CoA + fa3 => PPi + AMP + Iso-C15:0 CoA in the cytosol. fatty-acid--CoA ligase (Iso-C15:0) (EC 6.2.1.3), no gene assigned.
- ATP + CoA + fa6 => PPi + AMP + Iso-C16:0 CoA in the cytosol. fatty-acid--CoA ligase (Iso-C16:0) (EC 6.2.1.3), no gene assigned.
- ATP + CoA + fa11 => PPi + AMP + Iso-C17:0 CoA in the cytosol. fatty-acid--CoA ligase (Iso-C17:0) (EC 6.2.1.3), no gene assigned.
- ATP + CoA + Oleate => PPi + H+ + AMP + cis-octadec-9-enoyl-coa in the cytosol. acyl coa transferase (c18:1(c9)) (EC 6.2.1.3), no gene assigned. MetaNetX MNXR122919.